Pyrimidine synthesis in Mycobacterium avium subsp paratuberculosis JQ5
Subsystem of AGORA2 Mycobacterium avium subsp paratuberculosis JQ5, a genome-scale metabolic model of Mycobacterium avium subsp paratuberculosis JQ5, version 2.01. It holds 9 reactions and 15 genes.
Reactions are grouped by the subsystem they have in other AGORA2 strains.

- 2 ATP + L-glutamine + H2O + Bicarbonate -> 2 ADP + Carbamoyl phosphate + L-glutamate + 2 H+ + phosphate in the cytoplasm. Carbamoyl-Phosphate Synthase (Glutamine-Hydrolysing) (EC 6.3.5.5), encoded by unknown gene and GYW_RS0102445. Rhea 18636; KEGG R00575; MetaNetX MNXR96485.
- L-aspartate + Carbamoyl phosphate -> N-Carbamoyl-L-aspartate + H+ + phosphate in the cytoplasm. aspartate carbamoyltransferase (EC 2.1.3.2), encoded by GYW_RS0102460 or WP_016705483.1. Rhea 20016; KEGG R01397; MetaNetX MNXR96080.
- (S)-dihydroorotate + H2O <-> N-Carbamoyl-L-aspartate + H+ in the cytoplasm. Dihydroorotase (EC 3.5.2.3), no gene assigned. Rhea 24299; KEGG R01993; MetaNetX MNXR97428.
- ATP + L-glutamine + H2O + UTP -> ADP + CTP + L-glutamate + 2 H+ + phosphate in the cytoplasm. CTP Synthase (Glutamine) (EC 6.3.4.2), encoded by GYW_RS0121620 or WP_003876281.1 or GYW_RS0121410. Rhea 26429; KEGG R00573; MetaNetX MNXR96945.
- (S)-dihydroorotate + Ubiquinone-8 -> Orotate + Ubiquinol-8 in the cytoplasm. dihydoorotic acid dehydrogenase (quinone8) (EC 1.3.5.2), encoded by GYW_RS0100605. MetaNetX MNXR68704.
- Orotate + 5-Phospho-alpha-D-ribose 1-diphosphate -> Orotidine 5-phosphate + Diphosphate in the cytoplasm. Orotidine-5-phosphate pyrophosphate phosphoribosyltransferase (EC 2.4.2.10), encoded by GYW_RS0109065 or WP_003879246.1 or WP_016706129.1 or GYW_RS0118955. MetaNetX MNXR69599.
- H+ + Orotidine 5-phosphate -> CO2 + UMP in the cytoplasm. Orotidine-5-Phosphate Decarboxylase (EC 4.1.1.23), no gene assigned. Rhea 11599; KEGG R00965; MetaNetX MNXR102190.
- (S)-dihydroorotate + Menaquinone 8 -> Menaquinol 8 + Orotate in the cytoplasm. dihydroorotic acid (menaquinone-8) (EC 1.3.5.2), encoded by GYW_RS0100605. MetaNetX MNXR26702.
- alpha-D-Ribose 5-phosphate + uracil <-> H2O + Pseudouridine 5-phosphate in the cytoplasm. yUMP synthetase (EC 4.2.1.70), encoded by (GYW_RS0106970 and unknown genes and GYW_RS0112420 and GYW_RS0120785 and GYW_RS0121655). MetaNetX MNXR70083.

Genes: GYW_RS0102460, WP_016705483.1, GYW_RS0102445, GYW_RS0121620, WP_003876281.1, GYW_RS0121410, GYW_RS0100605, GYW_RS0109065, WP_003879246.1, WP_016706129.1, GYW_RS0118955, GYW_RS0106970, GYW_RS0112420, GYW_RS0120785, GYW_RS0121655